# Steroid degradation - Vibrio parahaemolyticus RIMD 2210633
KEGG pathway vpa00984
Organism: Vibrio parahaemolyticus RIMD 2210633 (Prokaryotes > Bacteria > other Gammaproteobacteria > Vibrio)
The steps and any description are KEGG's general ones. This genome's genes are matched to them by orthology.
Class: Metabolism > Xenobiotics biodegradation and metabolism

Reactions:
* 3-[(3aS,4S,5R,7aS)-5-Hydroxy-7a-methyl-1-oxooctahydro-1H-inden-4-yl]-3-oxopropanoyl-CoA => Acetyl-CoA + (3aS,4S,5R,7aS)-5-Hydroxy-7a-methyl-1-oxooctahydro-1H-indene-4-carboxyl-CoA. 3-[(3aS,4S,5R,7aS)-5-Hydroxy-7a-methyl-1-oxooctahydro-1H-inden-4-yl]-3-oxopropanoyl-CoA + CoA <=> (3aS,4S,5R,7aS)-5-Hydroxy-7a-methyl-1-oxooctahydro-1H-indene-4-carboxyl-CoA + Acetyl-CoA (R13479, EC 2.3.1.16). Catalysed by acetyl-CoA acyltransferase: VP0029, VP2209.
* 9-Carboxy-6-methyl-3,7-dioxononanoyl-CoA => Acetyl-CoA + 7-Carboxy-4-methyl-5-oxoheptanoyl-CoA. 9-Carboxy-6-methyl-3,7-dioxononanoyl-CoA + CoA <=> 7-Carboxy-4-methyl-5-oxoheptanoyl-CoA + Acetyl-CoA (R13483, EC 2.3.1.16). Catalysed by acetyl-CoA acyltransferase: VP0029, VP2209.
* 3,24-Dioxocholest-4-en-26-oyl-CoA => Propanoyl-CoA + 3-Oxochol-4-en-24-oyl-CoA. 3,24-Dioxocholest-4-en-26-oyl-CoA + CoA <=> 3-Oxochol-4-en-24-oyl-CoA + Propanoyl-CoA (R13467, EC 2.3.1.16). Catalysed by acetyl-CoA acyltransferase: VP0029, VP2209.
* 3,22-Dioxochol-4-en-24-oyl-CoA => Acetyl-CoA + 3-Oxopregnene-20-carboxyl-CoA. 3,22-Dioxochol-4-en-24-oyl-CoA + CoA <=> 3-Oxopregnene-20-carboxyl-CoA + Acetyl-CoA (R13471, EC 2.3.1.16). Catalysed by acetyl-CoA acyltransferase: VP0029, VP2209.
